One subsystem of 1127696.149 (emmamglass/ProbioticsAndWomensHealth), a genome-scale metabolic model of Porphyromonas catoniae F0037: 7 reactions and 9 genes.
The model file names no subsystems; reactions are grouped by the subsystem or pathway that their identifiers have in BiGG, VMH, KEGG or MetaCyc, so a group may be only a fragment of its pathway.
Gene identifiers with a prefix, such as hyf:DTO96_101282, appear to be sequence matches in KEGG and can belong to other species.

- Citrate <-> H2O + cis-Aconitate in the cytosol. Aconitate Hydratase (EC 4.2.1.3, 4.2.1.4), encoded by hyf:DTO96_101282.
- cis-Aconitate + H2O <-> Isocitrate in the cytosol. Aconitate Hydratase, Cytoplasmic, Putative / Citrate Hydro-Lyase/Aconitase, Putative (EC 4.2.1.3), encoded by hyf:DTO96_101282.
- Q + Succinate <-> Fumarate + QH2 in the cytosol. Complex_II (EC 1.3.5.1), encoded by bvu:BVU_1239 or pcre:NCTC12858_01068 or pcre:NCTC12858_01069.
- L-Malate <-> H2O + Fumarate in the cytosol. Fumarate Hydratase (EC 4.2.1.2), encoded by psac:PSM36_3172.
- Pyruvate + ATP + H2CO3 -> Oxaloacetate + ADP + Phosphate + H+ in the cytosol. Pyruvic Carboxylase (EC 6.4.1.1), encoded by acou:A5CBH24_22560 or pgt:PGTDC60_0527.
- L-Malate + NAD <-> NADH + Oxaloacetate + H+ in the cytosol. Malate Dehydrogenase (Nad) (EC 1.1.1.299, 1.1.1.37), encoded by pgi:PG_1949.
- Dihydrolipoamide-E + Succinyl-CoA <-> S-Succinyldihydrolipoamide-E + CoA in the cytosol. 2-oxoacid dehydrogenase family protein (EC 2.3.1.61), encoded by dys:G7050_00545.

Subsystem: Citrate cycle (TCA cycle)